Methionine Metabolism in Aquifex aeolicus VF5
Subsystem of Aquifex_aeolicus_VF5_SEED_model (dengxiao01/model_contorl), a genome-scale metabolic model of Aquifex aeolicus VF5. It holds 4 reactions and 4 genes.
The model file names no subsystems; reactions are grouped by the subsystem or pathway that their identifiers have in BiGG, VMH, KEGG or MetaCyc, so a group may be only a fragment of its pathway.

1. mnxr145582c3, EC 2.1.1.13
   (6S)-5,6,7,8-tetrahydrofolate + L-methionine <-> (6S)-5-methyl-5,6,7,8-tetrahydrofolate + L-homocysteine  (cytoplasm)

2. mnxr145603c3, EC 2.1.1.14
   tetrahydropteroyltri-L-glutamate + L-methionine <-> L-homocysteine + 5-methyltetrahydropteroyltri-L-glutamate  (cytoplasm)
   Genes: peg.1187

3. mnxr190611c3, EC 3.3.1.1
   S-adenosyl-L-homocysteine + H2O <-> adenosine + L-homocysteine  (cytoplasm)
   Genes: peg.819

4. mnxr188373c3, EC 2.5.1.6
   ATP + L-methionine + H2O -> (S)-S-adenosyl-L-methionine + diphosphate + phosphate  (cytoplasm)
   Genes: peg.801 or peg.854